A KEGG organism pathway
Organism: Planctomyces sp. SH-PL14 (Prokaryotes > Bacteria > Planctomycetota > Planctomyces)
Projected from a reference pathway through KEGG orthologs, so not all of it need apply to this organism.

Reaction sequence 1 (genes listed for only part of it):
(1) CO2 + D-Ribulose 1,5-bisphosphate => 3-Phospho-D-glycerate. Reaction R00024. No gene is listed for this step.
(2) 3-Phospho-D-glycerate => 3-Phospho-D-glyceroyl phosphate. ATP + 3-Phospho-D-glycerate <=> ADP + 3-Phospho-D-glyceroyl phosphate (R01512, EC 2.7.2.3). Catalysed by phosphoglycerate kinase: pgk (VT03_04880).
(3) 3-Phospho-D-glyceroyl phosphate => D-Glyceraldehyde 3-phosphate. D-Glyceraldehyde 3-phosphate + Orthophosphate + NAD+ <=> 3-Phospho-D-glyceroyl phosphate + NADH + H+ (R01061, EC 1.2.1.12). Catalysed by glyceraldehyde 3-phosphate dehydrogenase (phosphorylating): gapA (VT03_30020).
(4) D-Glyceraldehyde 3-phosphate <=> Glycerone phosphate (R01015, EC 5.3.1.1). Catalysed by triosephosphate isomerase (TIM): tpiA (VT03_15925).
(5) D-Glyceraldehyde 3-phosphate + Glycerone phosphate => D-Fructose 1,6-bisphosphate. D-Fructose 1,6-bisphosphate <=> Glycerone phosphate + D-Glyceraldehyde 3-phosphate (R01068, EC 4.1.2.13). Catalysed by fructose-bisphosphate aldolase, class I: fda (VT03_07750); fructose-bisphosphate aldolase, class II: fba (VT03_27085).
(6) D-Fructose 1,6-bisphosphate => D-Fructose 6-phosphate. Reaction R00762. No gene is listed for this step.
(7) D-Fructose 6-phosphate + D-Glyceraldehyde 3-phosphate <=> D-Erythrose 4-phosphate + D-Xylulose 5-phosphate (R01067, EC 2.2.1.1). Catalysed by transketolase: tkt (VT03_16105).
(8) D-Erythrose 4-phosphate + Glycerone phosphate => Sedoheptulose 1,7-bisphosphate. Sedoheptulose 1,7-bisphosphate <=> Glycerone phosphate + D-Erythrose 4-phosphate (R01829, EC 4.1.2.13). Catalysed by fructose-bisphosphate aldolase, class I: fda; fructose-bisphosphate aldolase, class II: fba.
(9) From the product of step 7: D-Erythrose 4-phosphate + D-Fructose 6-phosphate => Sedoheptulose 7-phosphate + D-Glyceraldehyde 3-phosphate. Sedoheptulose 7-phosphate + D-Glyceraldehyde 3-phosphate <=> D-Erythrose 4-phosphate + D-Fructose 6-phosphate (R08575, EC 2.2.1.2). Catalysed by transaldolase: tal (VT03_17355).
(10) From the product of step 8: Sedoheptulose 1,7-bisphosphate => Sedoheptulose 7-phosphate. Reaction R01845. No gene is listed for this step.
(11) Sedoheptulose 7-phosphate + D-Glyceraldehyde 3-phosphate <=> D-Ribose 5-phosphate + D-Xylulose 5-phosphate (R01641, EC 2.2.1.1). Catalysed by transketolase: tkt.
(12) D-Ribose 5-phosphate <=> D-Ribulose 5-phosphate (R01056, EC 5.3.1.6). Catalysed by ribose 5-phosphate isomerase B: rpiB_2 (VT03_28535), rpiB_1 (VT03_27455).
(13) From the product of step 11: D-Xylulose 5-phosphate => D-Ribulose 5-phosphate. D-Ribulose 5-phosphate <=> D-Xylulose 5-phosphate (R01529, EC 5.1.3.1). Catalysed by ribulose-phosphate 3-epimerase: rpe (VT03_30025).
(14) D-Ribulose 5-phosphate => D-Ribulose 1,5-bisphosphate. Reaction R01523. No gene is listed for this step.

Further reactions:
  Oxaloacetate => (S)-Malate. (S)-Malate + NAD+ <=> Oxaloacetate + NADH + H+ (R00342, EC 1.1.1.37). Catalysed by malate dehydrogenase: mdh (VT03_12825).
  Pyruvate => Phosphoenolpyruvate. ATP + Pyruvate + Orthophosphate <=> AMP + Phosphoenolpyruvate + Diphosphate (R00206, EC 2.7.9.1). Catalysed by pyruvate, orthophosphate dikinase: ppdK (VT03_28320).
  Oxaloacetate => Phosphoenolpyruvate. ATP + Oxaloacetate <=> ADP + Phosphoenolpyruvate + CO2 (R00341, EC 4.1.1.49). Catalysed by phosphoenolpyruvate carboxykinase (ATP): pckA (VT03_30050).

Name of this pathway: Carbon fixation in photosynthetic organisms - Planctomyces sp. SH-PL14
KEGG pathway pls00710
Class: Metabolism > Energy metabolism
